Rectum.out.p_ctg.gfa.seq.fa.len.circular.fa.047 (ParkinsonLab/ChickenGIT_modeling): 1,3-propanediol biosynthesis (engineered)
Organism: an organism or community that the file does not name
4 reactions and 1 gene.

1. D-fructose-1,6-bisphosphate D-glyceraldehyde-3-phosphate-lyase (glycerone-phosphate-forming) (rxn00786_c0), EC 4.1.2.13, 4.1.2.7
   D-fructose-1,6-bisphosphate <=> Glyceraldehyde3-phosphate + Glycerone-phosphate  (cytosol)
   Genes: Rectum_out_p_ctg_gfa_seq_fa_len_circular_1331467_1332318

2. Sedoheptulose 1,7-bisphosphate D-glyceraldehyde-3-phosphate-lyase (rxn01334_c0), EC 4.1.2.13, 4.1.2.7
   Sedoheptulose 1,7-bisphosphate <=> D-Erythrose4-phosphate + Glycerone-phosphate  (cytosol)
   Genes: Rectum_out_p_ctg_gfa_seq_fa_len_circular_1331467_1332318

3. D-Fructose 1-phosphate D-glyceraldehyde-3-phosphate-lyase (rxn01870_c0), EC 4.1.2.13, 4.1.2.7
   D-fructose-1-phosphate <=> D-Glyceraldehyde + Glycerone-phosphate  (cytosol)
   Genes: Rectum_out_p_ctg_gfa_seq_fa_len_circular_1331467_1332318

4. beta-D-fructose-1,6-bisphosphate D-glyceraldehyde-3-phosphate-lyase (glycerone-phosphate-forming) (rxn15116_c0), EC 4.1.2.13, 4.1.2.7
   1,6-di-O-phosphonato-beta-D-fructofuranose <=> Glyceraldehyde3-phosphate + Glycerone-phosphate  (cytosol)
   Genes: Rectum_out_p_ctg_gfa_seq_fa_len_circular_1331467_1332318